filtered-Reactions.tbl (DriesClose/Validation-PaRMMoSaHN): limonene degradation IV (anaerobic)
Organism: an organism or community that the file does not name
25 reactions and 3 genes.

1. 2,5-dioxopentanoate:NADP+ 5-oxidoreductase (rxn00196_c0), EC 1.2.1.3, 1.1.1.70
   H2O + NADP + 2,5-Dioxopentanoate <-> 2 H+ + 2-Oxoglutarate + NADPH  (cytosol)
   Genes: BPNJPA_01710 or BPNJPA_01715 or BPNJPA_14555

2. Acetaldehyde:NAD+ oxidoreductase (rxn00506_c0), EC 1.2.1.3, 1.1.1.70
   H2O + NAD + Acetaldehyde -> 2 H+ + NADH + Acetate  (cytosol)
   Genes: BPNJPA_01710 or BPNJPA_01715 or BPNJPA_14555

3. 3-aminopropanal:NAD+ oxidoreductase (rxn00653_c0), EC 1.2.1.3, 1.1.1.70
   2 H+ + NADH + beta-Alanine <-> H2O + NAD + 3-Aminopropanal  (cytosol)
   Genes: BPNJPA_01710 or BPNJPA_01715 or BPNJPA_14555

4. D-Glyceraldehyde:NAD+ oxidoreductase (rxn01286_c0), EC 1.2.1.3, 1.1.1.70
   H2O + NAD + D-Glyceraldehyde -> 2 H+ + NADH + Glycerate  (cytosol)
   Genes: BPNJPA_01710 or BPNJPA_01715 or BPNJPA_14555

5. 4-Aminobutyraldehyde:NAD+ oxidoreductase (rxn01459_c0), EC 1.2.1.3, 1.1.1.70
   H2O + NADP + 4-Aminobutanal -> 2 H+ + NADPH + GABA  (cytosol)
   Genes: BPNJPA_01710 or BPNJPA_01715 or BPNJPA_14555

6. 4-aminobutanal:NAD+ 1-oxidoreductase (rxn01851_c0), EC 1.2.1.3, 1.1.1.70
   H2O + NAD + 4-Aminobutanal -> 2 H+ + NADH + GABA  (cytosol)
   Genes: BPNJPA_01710 or BPNJPA_01715 or BPNJPA_14555

7. Indole-3-acetaldehyde:NAD+ oxidoreductase (rxn01937_c0), EC 1.2.1.3, 1.1.1.70
   H2O + NAD + Indoleacetaldehyde <-> 2 H+ + NADH + Indoleacetate  (cytosol)
   Genes: BPNJPA_01710 or BPNJPA_01715 or BPNJPA_14555

8. 2-Propyn-1-al:NAD+ oxidoreductase (rxn02106_c0), EC 1.2.1.3, 1.1.1.70
   H2O + NAD + 2-Propyn-1-al <-> 2 H+ + NADH + Propynoate  (cytosol)
   Genes: BPNJPA_01710 or BPNJPA_01715 or BPNJPA_14555

9. D-Glucuronolactone:NAD+ oxidoreductase (rxn02122_c0), EC 1.2.1.3, 1.1.1.70
   2 H2O + NAD + Glucurone -> 3 H+ + NADH + D-Glucarate  (cytosol)
   Genes: BPNJPA_01710 or BPNJPA_01715 or BPNJPA_14555

10. 4-Trimethylammoniobutanal:NAD+ 1-oxidoreductase (rxn02350_c0), EC 1.2.1.3, 1.1.1.70
   H2O + NAD + 4-Trimethylammoniobutanal <-> 2 H+ + NADH + gamma-butyrobetaine  (cytosol)
   Genes: BPNJPA_01710 or BPNJPA_01715 or BPNJPA_14555

11. 3,4-Dihydroxyphenylacetaldehyde:NAD+ oxidoreductase (rxn02364_c0), EC 1.2.1.3, 1.1.1.70
   H2O + NAD + Protocatechuatealdehyde <-> 2 H+ + NADH + Homoprotocatechuate  (cytosol)
   Genes: BPNJPA_01710 or BPNJPA_01715 or BPNJPA_14555

12. (S)-Methylmalonate semialdehyde:NAD+ oxidoreductase (rxn02729_c0), EC 1.2.1.3, 1.1.1.70
   H2O + NAD + 3-Oxo-2-methylpropanoate <-> 2 H+ + NADH + Methylmalonate  (cytosol)
   Genes: BPNJPA_01710 or BPNJPA_01715 or BPNJPA_14555

13. Imidazole acetaldehyde:NAD+ oxidoreductase (rxn02853_c0), EC 1.2.1.3, 1.1.1.70
   H2O + NAD + Imidazole acetaldehyde <-> 2 H+ + NADH + 4-Imidazoleacetate  (cytosol)
   Genes: BPNJPA_01710 or BPNJPA_01715 or BPNJPA_14555

14. 3alpha,7alpha-Dihydroxy-5beta-cholestan-26-al:NAD+ oxidoreductase (rxn03106_c0), EC 1.2.1.3, 1.1.1.70
   H2O + NAD + 3alpha,7alpha-Dihydroxy-5beta-cholestan-26-al <-> 2 H+ + NADH + 3alpha,7alpha-Dihydroxy-5beta-cholestanate  (cytosol)
   Genes: BPNJPA_01710 or BPNJPA_01715 or BPNJPA_14555

15. 3,4-Dihydroxymandelaldehyde:NAD+ oxidoreductase (rxn03335_c0), EC 1.2.1.3, 1.1.1.70
   H2O + NAD + 3,4-Dihydroxymandelaldehyde <-> 2 H+ + NADH + Dihydroxymandelic acid  (cytosol)
   Genes: BPNJPA_01710 or BPNJPA_01715 or BPNJPA_14555

16. 3-Methoxy-4-hydroxyphenylglycolaldehyde:NAD+ oxidoreductase (rxn03343_c0), EC 1.2.1.3, 1.1.1.70
   H2O + NAD + 3-Methoxy-4-hydroxyphenylglycolaldehyde <-> 2 H+ + NADH + Vanillylmandelic acid  (cytosol)
   Genes: BPNJPA_01710 or BPNJPA_01715 or BPNJPA_14555

17. 5-Hydroxyindoleacetaldehyde:NAD+ oxidoreductase (rxn03354_c0), EC 1.2.1.3, 1.1.1.70
   H2O + NAD + 5-Hydroxyindoleacetaldehyde <-> 2 H+ + NADH + 5-Hydroxyindoleacetate  (cytosol)
   Genes: BPNJPA_01710 or BPNJPA_01715 or BPNJPA_14555

18. N4-Acetylaminobutanal:NAD+ oxidoreductase (rxn03423_c0), EC 1.2.1.3, 1.1.1.70
   H2O + NAD + N4-Acetylaminobutanal <-> 2 H+ + NADH + 4-Acetamidobutanoate  (cytosol)
   Genes: BPNJPA_01710 or BPNJPA_01715 or BPNJPA_14555

19. Chloroacetaldehyde:NAD+ oxidoreductase (rxn03598_c0), EC 1.2.1.3, 1.1.1.70
   H2O + NAD + 2-Chloroethanal <-> 2 H+ + NADH + Chloroacetic acid  (cytosol)
   Genes: BPNJPA_01710 or BPNJPA_01715 or BPNJPA_14555

20. Aldehyde:NAD+ oxidoreductase (rxn04234_c0), EC 1.2.1.3, 1.1.1.70
   H2O + NAD + Perillaldehyde <-> 2 H+ + NADH + Perillic acid  (cytosol)
   Genes: BPNJPA_01710 or BPNJPA_01715 or BPNJPA_14555

21. 1-octanal dehydrogenase (NAD+) (rxn09975_c0), EC 1.2.1.3, 1.1.1.70
   H2O + NAD + octanal <-> 2 H+ + NADH + octanoate  (cytosol)
   Genes: BPNJPA_01710 or BPNJPA_01715 or BPNJPA_14555

22. fatty aldehyde dehydrogenase (rxn19124_c0), EC 1.2.1.3, 1.1.1.70
   H2O + NAD + 1-Octanal <-> 2 H+ + NADH + octanoate  (cytosol)
   Genes: BPNJPA_01710 or BPNJPA_01715 or BPNJPA_14555

23. aldehyde dehydrogenase, putative / antiquitin, putative (rxn31363_c0), EC 1.2.1.3, 1.1.1.70
   H2O + NADP + Acetaldehyde -> 2 H+ + NADPH + Acetate  (cytosol)
   Genes: BPNJPA_01710 or BPNJPA_01715 or BPNJPA_14555

24. 3-Butyn-1-al:NAD+ oxidoreductase (rxn33160_c0), EC 1.2.1.3, 1.1.1.70
   H2O + NAD + 3-Butyn-1-al <-> 2 H+ + NADH + 3-Butynoate  (cytosol)
   Genes: BPNJPA_01710 or BPNJPA_01715 or BPNJPA_14555

25. ALDEHYDE DEHYDROGENASE (rxn38862_c0), EC 1.2.1.3, 1.1.1.70
   H2O + NAD + 2-Oxopropanal -> Pyruvate + 2 H+ + NADH  (cytosol)
   Genes: BPNJPA_01710 or BPNJPA_01715 or BPNJPA_14555

Genes: BPNJPA_01710, BPNJPA_01715, BPNJPA_14555